One subsystem of bin_019 (David-Lee86/min-com-choc), a genome-scale metabolic model of an organism or community that the file does not name: 13 reactions and 21 genes.

reaction | equation | compartment | EC | gene rule | PMID
RIBONUCLEOSIDE-DIP-REDUCTII-RXN | CDP + a reduced NrdH glutaredoxin-like protein => dCDP + an oxidized NrdH glutaredoxin-like protein + H2O | cytosol | - | (bin_019_contig21_155018_155680_-) or (bin_019_contig21_155765_158044_-) or (bin_019_contig32_3_245_+) or (bin_019_contig21_154549_155007_-) or (bin_019_contig28_28883_29929_-) or (bin_019_contig28_30085_31020_-) or (bin_019_contig28_27904_28866_-) | -
ATP:nucleoside-diphosphate phosphatransferase | ATP + dCDP => ADP + dCTP | cytosol | - | bin_019_contig2_2105_2536_+ | -
dCTP aminohydrolase | H+ + H2O + dCTP => ammonium + dUTP | cytosol | - | bin_019_contig15_915297_915878_- | -
nucleoside-triphosphate diphosphatase | dUTP + H2O => H+ + dUMP + diphosphate | cytosol | - | (bin_019_contig1_8453_10273_+) or (bin_019_contig8_22160_22966_-) or (bin_019_contig24_6742_7323_+) or (bin_019_contig16_135943_136767_-) or (bin_019_contig8_189558_190157_+) or (bin_019_contig14_71972_72565_-) or (bin_019_contig20_223898_224488_+) | -
5,10-Methylenetetrahydrofolate:dUMP C-methyltransferase | a 5,10-methylenetetrahydrofolate + dUMP => dTMP + a 7,8-dihydrofolate | cytosol | - | (bin_019_contig25_266139_266522_+) or (bin_019_contig8_64057_64851_-) | -
ATP:dTMP phosphotransferase | ATP + dTMP => ADP + dTDP | cytosol | - | (bin_019_contig20_215129_215506_-) or (bin_019_contig20_214875_215156_-) | -
ATP:nucleoside-diphosphate phosphatransferase | ATP + dTDP => ADP + dTTP | cytosol | - | bin_019_contig2_2105_2536_+ | -
CDPREDUCT-RXN | CDP + a reduced thioredoxin => dCDP + an oxidized thioredoxin + H2O | cytosol | - | (bin_019_contig21_155018_155680_-) or (bin_019_contig21_155765_158044_-) or (bin_019_contig32_3_245_+) or (bin_019_contig21_154549_155007_-) or (bin_019_contig28_28883_29929_-) or (bin_019_contig28_30085_31020_-) or (bin_019_contig28_27904_28866_-) | -
RXN0-722 | UDP + a reduced NrdH glutaredoxin-like protein => dUDP + an oxidized NrdH glutaredoxin-like protein + H2O | cytosol | - | (bin_019_contig28_30085_31020_-) or (bin_019_contig21_155018_155680_-) or (bin_019_contig21_155765_158044_-) or (bin_019_contig32_3_245_+) or (bin_019_contig28_28883_29929_-) or (bin_019_contig21_154549_155007_-) or (bin_019_contig28_27904_28866_-) | -
ATP:nucleoside-diphosphate phosphatransferase | ATP + dUDP => ADP + dUTP | cytosol | - | bin_019_contig2_2105_2536_+ | -
UDPREDUCT-RXN | UDP + a reduced thioredoxin => dUDP + an oxidized thioredoxin + H2O | cytosol | - | (bin_019_contig21_155018_155680_-) or (bin_019_contig21_155765_158044_-) or (bin_019_contig32_3_245_+) or (bin_019_contig21_154549_155007_-) or (bin_019_contig28_28883_29929_-) or (bin_019_contig28_30085_31020_-) or (bin_019_contig28_27904_28866_-) | -
RXN0-723 | formate + CTP + H+ => dCTP + CO2 + H2O | cytosol | - | bin_019_contig31_7390_9528_- | -
RXN0-724 | formate + UTP + H+ => dUTP + CO2 + H2O | cytosol | - | bin_019_contig31_7390_9528_- | -

Subsystem: superpathway of pyrimidine deoxyribonucleotides de novo biosynthesis (E. coli)